Aminosugar metabolism in Klebsiella pneumoniae subsp pneumoniae KPNIH21
Subsystem of AGORA2 Klebsiella pneumoniae subsp pneumoniae KPNIH21, a genome-scale metabolic model of Klebsiella pneumoniae subsp pneumoniae KPNIH21, version 2.01. It holds 16 reactions and 31 genes.
Reactions are grouped by the subsystem they have in other AGORA2 strains.

1. CDPglucose 4,6-hydro-lyase (CDPGHL), EC 4.2.1.45
   CDPglucose → CDP-4-dehydro-6-deoxy-D-glucose + H2O  (cytoplasm)
   Genes: WP_004151699.1 or KPNIH21_RS27575

2. UDPglucosamine 4-epimerase (G4E)
   UDP-glucosamine ⇌ UDP-galactosamine  (cytoplasm)
   Genes: WP_002895150.1 or KPNIH21_RS27465

3. Phosphoacetylglucosamine Mutase (ACGAMPM), EC 5.4.2.3
   N-acetyl-D-glucosamine 6-phosphate(2-) ⇌ N-Acetyl-D-glucosamine 1-phosphate  (cytoplasm)
   Genes: WP_004151380.1 or KPNIH21_RS17655

4. UDP-N-Acetylglucosamine Diphosphorylase (UAGDP), EC 2.7.7.23
   N-Acetyl-D-glucosamine 1-phosphate + H+ + UTP → Diphosphate + UDP-N-acetyl-alpha-D-glucosamine(2-)  (cytoplasm)
   Genes: (KPNIH21_RS18570 and KPNIH21_RS18570) or KPNIH21_RS22300 or WP_004151409.1

5. UDP-N-acetylglucosamine 2-epimerase (UAG2E), EC 5.1.3.14
   UDP-N-acetyl-alpha-D-glucosamine(2-) ⇌ UDP-N-acetyl-D-mannosamine  (cytoplasm)
   Genes: WP_002883297.1 or KPNIH21_RS07875

6. UDP-N-acetyl-D-mannosamine oxidoreductase (UACMAMO), EC 1.1.1.336
   H2O + 2 NAD+ + UDP-N-acetyl-D-mannosamine → 3 H+ + 2 NADH + UDP-N-acetyl-D-mannosaminouronate  (cytoplasm)
   Genes: KPNIH21_RS07880 or WP_002883302.1

7. UDP-N-acetyl-D-glucosamine 2-epimerase (Hydrolysis) (UAG2EMA), EC 3.2.1.183, 5.1.3.14, 5.1.3.7
   H2O + UDP-N-acetyl-alpha-D-glucosamine(2-) ⇌ N-acetyl-D-mannosamine + H+ + UDP  (cytoplasm)
   Genes: KPNIH21_RS07875 or WP_002883297.1

8. N-Acetyl-D-Mannosamine Kinase (AMANK), EC 2.7.1.60
   N-acetyl-D-mannosamine + ATP → N-acetyl-D-mannosamine 6-phosphate(2-) + ADP + H+  (cytoplasm)
   Genes: KPNIH21_RS14270

9. N-acetylmannosamine 6-phosphate epimerase (AMANAPEr), EC 5.1.3.9
   N-acetyl-D-mannosamine 6-phosphate(2-) ⇌ N-acetyl-D-glucosamine 6-phosphate(2-)  (cytoplasm)
   Genes: KPNIH21_RS15105 or WP_002918463.1

10. N-Acetylglucosamine-6-Phosphate Deacetylase (AGDC), EC 3.5.1.25
   N-acetyl-D-glucosamine 6-phosphate(2-) + H2O → Acetate + D-Glucosamine 6-phosphate  (cytoplasm)
   Genes: KPNIH21_RS27135 or WP_002894747.1

11. Glucosamine-6-Phosphate Deaminase (G6PDA), EC 3.5.99.6
   D-Glucosamine 6-phosphate + H2O → D-Fructose 6-phosphate + Ammonium  (cytoplasm)
   Genes: KPNIH21_RS27140 or WP_004151545.1 or WP_002894749.1

12. Glutamine-Fructose-6-Phosphate Transaminase (GF6PTA), EC 2.6.1.16
   D-Fructose 6-phosphate + L-glutamine → D-Glucosamine 6-phosphate + L-glutamate  (cytoplasm)
   Genes: KPNIH21_RS18565 or KPNIH21_RS17490 or KPNIH21_RS13595 or KPNIH21_RS17495 or KPNIH21_RS26245

13. N-Acetyl-D-mannosamine 6-phosphate hydrolase (AMAPH)
   N-acetyl-D-mannosamine + phosphate ⇌ N-acetyl-D-mannosamine 6-phosphate(2-) + H2O  (cytoplasm)
   Genes: WP_002911505.1

14. UDP-N-Acetylglucosamine 4-Epimerase (UAG4E), EC 5.1.3.7
   UDP-N-acetyl-alpha-D-glucosamine(2-) ⇌ UDP-N-acetyl-D-galactosamine(2-)  (cytoplasm)
   Genes: KPNIH21_RS27465 or KPNIH21_RS27465 or WP_002895150.1

15. UDP-N-acetylglucosamine acyltransferase (UAGAAT), EC 2.3.1.129
   (R)-3-Hydroxytetradecanoyl-[acyl-carrier protein] + UDP-N-acetyl-alpha-D-glucosamine(2-) ⇌ acyl carrier protein + UDP-3-O-(3-hydroxytetradecanoyl)-N-acetylglucosamine  (cytoplasm)
   Genes: KPNIH21_RS10905 or WP_002889371.1

16. UDP-N-acetylglucosamine 1-carboxyvinyltransferase (EC 2.5.1.7) (UAGCVT_r)
   Phosphoenolpyruvate + UDP-N-acetyl-alpha-D-glucosamine(2-) ⇌ phosphate + UDP-N-acetyl-3-O-(1-carboxyvinyl)-D-glucosamine  (cytoplasm)
   Genes: WP_002918382.1 or KPNIH21_RS14970

Genes: WP_004151380.1, KPNIH21_RS17655, KPNIH21_RS27135, WP_002894747.1, KPNIH21_RS15105, WP_002918463.1, KPNIH21_RS14270, WP_002911505.1, WP_004151699.1, KPNIH21_RS27575, WP_002895150.1, KPNIH21_RS27465, KPNIH21_RS27140, WP_004151545.1, WP_002894749.1, KPNIH21_RS18565, KPNIH21_RS17490, KPNIH21_RS13595, KPNIH21_RS17495, KPNIH21_RS26245, KPNIH21_RS07880, WP_002883302.1, WP_002883297.1, KPNIH21_RS07875, KPNIH21_RS10905, WP_002889371.1, WP_002918382.1, KPNIH21_RS14970, KPNIH21_RS18570, KPNIH21_RS22300, WP_004151409.1